One subsystem of AGORA2 Bacillus mycoides AH603, a genome-scale metabolic model of Bacillus mycoides AH603, version 2.01: 3 reactions and 2 genes.

reaction | equation | compartment | EC | gene rule | PMID
6-phospho-3-hexuloisomerase | D-arabino-6-Phospho-hex-3-ulose ⇌ D-Fructose 6-phosphate | cytosol | 5.3.1.27 | WP_002069434.1 | -
alpha,beta-Dihydroxyethyl-TPP:formaldehyde glycolaldehydetransferase | alpha,beta-Dihydroxyethyl-ThDP + formaldehyde ⇌ glycerone + proton + Thiamine diphosphate | cytosol | - | WP_002067083.1 | -
D-Xylulose-5-phosphate:formaldehyde glycolaldehydetransferase | formaldehyde + D-xylulose 5-phosphate(2-) ⇌ glycerone + Glyceraldehyde 3-phosphate | cytosol | - | WP_002067083.1 | -

Subsystem: Methane metabolism